Cardiolipin Biosynthesis CL(14:0/14:0/i-18:0/25:0) (SMP0199286)

Organism: Homo sapiens
Category: Metabolite Pathway / Metabolic

Summary
Cardiolipin (CL) is an important component of the inner mitochondrial membrane where it constitutes about 20% of the total lipid composition. It is essential for the optimal function of numerous enzymes that are involved in mitochondrial energy metabolism (Wikipedia). Cardiolipin biosynthesis occurs mainly in the mitochondria, but there also exists an alternative synthesis route for CDP-diacylglycerol that takes place in the endoplasmic reticulum. This second route may supplement this pathway. All membrane-localized enzymes are coloured dark green in the image. First, dihydroxyacetone phosphate (or glycerone phosphate) from glycolysis is used by the cytosolic enzyme glycerol-3-phosphate dehydrogenase [NAD(+)] to synthesize sn-glycerol 3-phosphate. Second, the mitochondrial outer membrane enzyme glycerol-3-phosphate acyltransferase esterifies an acyl-group to the sn-1 position of sn-glycerol 3-phosphate to form 1-acyl-sn-glycerol 3-phosphate (lysophosphatidic acid or LPA). Third, the enzyme 1-acyl-sn-glycerol-3-phosphate acyltransferase converts LPA into phosphatidic acid (PA or 1,2-diacyl-sn-glycerol 3-phosphate) by esterifying an acyl-group to the sn-2 position of the glycerol backbone. PA is then transferred to the inner mitochondrial membrane to continue cardiolipin synthesis. Fourth, magnesium-dependent phosphatidate cytidylyltransferase catalyzes the conversion of PA into CDP-diacylglycerol. Fifth, CDP-diacylglycerol--glycerol-3-phosphate 3-phosphatidyltransferase synthesizes phosphatidylglycerophosphate (PGP). Sixth, phosphatidylglycerophosphatase and protein-tyrosine phosphatase dephosphorylates PGP to form phosphatidylglycerol (PG). Last, cardiolipin synthase catalyzes the synthesis of cardiolipin by transferring a phosphatidyl group from a second CDP-diacylglycerol to PG. It requires a divalent metal cation cofactor.

References
PMID 16678169, PMID 21173190, PMID 22409430, PMID 18238778, PMID 16460752, PMID 24549054, PMID 7772607, PMID 14702039, PMID 17974005